Butanoate metabolism in Salmonella enterica subsp enterica serovar Gallinarum str 287 91
Subsystem of AGORA2 Salmonella enterica subsp enterica serovar Gallinarum str 287 91, a genome-scale metabolic model of Salmonella enterica subsp enterica serovar Gallinarum str 287 91, version 2.01. It holds 12 reactions and 11 genes.

1. (S)-3-Hydroxybutanoyl-coa[c] 3-epimerase (3HBCOAE), EC 5.1.2.3
   (S)-3-hydroxybutanoyl-CoA(4-) <-> (R)-3-hydroxybutanoyl-CoA(4-)  (cytosol)
   Genes: (SG_RS17560 or SG_RS12155) or (SG_RS12155 or SG_RS17560)
   MetaNetX MNXR6494

2. (R)-3-Hydroxybutanoate:NAD+ oxidoreductase (BDH), EC 1.1.1.30
   (R)-3-hydroxybutyrate + NAD+ <-> Acetoacetate + H+ + NADH  (cytosol)
   Genes: SG_RS14185
   MetaNetX MNXR943

3. Acetoacetate hydro-lyase (AAHL)
   Acetoacetate <-> 3-Butynoate + H2O  (cytosol)
   Genes: WP_000157764.1

4. Acetyl-CoA:acetoacetyl-CoA transferase, reversible (ACACCTr), EC 2.8.3.8
   Acetoacetyl-CoA + Acetate <-> Acetoacetate + Acetyl-CoA  (cytosol)
   Genes: SG_RS08880 and SG_RS08880
   MetaNetX MNXR340

5. acetyl-CoA: 4-hydroxybutanoate CoA transferase (ACCOAT), EC 2.8.3.-
   4-Hydroxybutanoate + Acetyl-CoA <-> 4-Hydroxybutyryl-CoA + Acetate  (cytosol)
   Genes: SG_RS15170
   MetaNetX MNXR16028

6. Acetyl-CoA:butyrate-CoA transferase, reversible (BUTCTr), EC 2.8.3.8
   Acetate + Butanoyl-CoA <-> Acetyl-CoA + Butyrate  (cytosol)
   Genes: SG_RS08880 and SG_RS08880
   MetaNetX MNXR980

7. Glutaconyl-1-CoA carboxy-lyase (GLUTACCOACL)
   Glutaconoyl-CoA <-> crotonoyl-CoA(4-) + CO2  (cytosol)
   Genes: WP_001180861.1

8. acyl-CoA dehydrogenase (butanoyl-CoA) (ACOAD1), EC 1.3.8.1
   crotonoyl-CoA(4-) + H+ + NADH <-> Butanoyl-CoA + NAD+  (cytosol)
   Genes: SG_RS01600
   MetaNetX MNXR410

9. glutaryl-CoA dehydrogenase (GLUTCOADH2), EC 1.3.8.6
   FAD + glutaryl-CoA(5-) + H+ -> crotonoyl-CoA(4-) + CO2 + FADH2  (cytosol)
   MetaNetX MNXR83034

10. Hydroxymethylglutaryl-CoA lyase (HMGL), EC 4.1.3.4
   Hydroxymethylglutaryl-CoA -> Acetoacetate + Acetyl-CoA  (cytosol)
   Genes: SG_RS15180
   MetaNetX MNXR2984

11. succinate-semialdehyde dehydrogenase (NAD), reversible (SSALxr), EC 1.2.1.16, 1.2.1.24
   H2O + NAD+ + Succinic semialdehyde <-> 2 H+ + NADH + Succinate  (cytosol)
   Genes: SG_RS08055
   MetaNetX MNXR4909

12. succinate-semialdehyde dehydrogenase (NADP), reversible (SSALyr), EC 1.2.1.16
   H2O + NADP+ + Succinic semialdehyde <-> 2 H+ + NADPH + Succinate  (cytosol)
   Genes: SG_RS13545
   MetaNetX MNXR4910

Genes: SG_RS17560, SG_RS12155, WP_000157764.1, SG_RS08880, SG_RS15170, SG_RS01600, SG_RS14185, WP_001180861.1, SG_RS15180, SG_RS08055, SG_RS13545